formaldehyde oxidation I in an organism or community that the file does not name
Subsystem of filtered-Reactions.tbl (DriesClose/Validation-PaRMMoSaHN), a genome-scale metabolic model of an organism or community that the file does not name. It holds 4 reactions and 1 gene.

1. D-glucose-6-phosphate aldose-ketose-isomerase, EC 5.3.1.9
   D-glucose-6-phosphate <=> D-fructose-6-phosphate  (cytosol)
   Genes: BPNJPA_03435
   KEGG R00771; MetaNetX MNXR106678

2. beta-D-Glucose 6-phosphate ketol-isomerase, EC 5.3.1.9
   beta-D-Glucose 6-phosphate <=> D-fructose-6-phosphate  (cytosol)
   Genes: BPNJPA_03435

3. alpha-D-Glucose 6-phosphate ketol-isomerase, EC 5.3.1.9
   D-glucose-6-phosphate <=> beta-D-Glucose 6-phosphate  (cytosol)
   Genes: BPNJPA_03435

4. alpha-D-Glucose 6-phosphate ketol-isomerase, EC 5.3.1.9
   6-O-phosphonato-alpha-D-glucopyranose <=> 6-O-phosphonato-beta-D-fructofuranose  (cytosol)
   Genes: BPNJPA_03435